Transport in an organism or community that the file does not name (part 35 of 103)
Subsystem of modelKMX_Insulin (edkerk/pcSecYeastSpecies), a genome-scale metabolic model of an organism or community that the file does not name. It holds 21468 reactions and 269 genes.
The model file names no subsystems; reactions are grouped by the subsystem or pathway that their identifiers have in BiGG, VMH, KEGG or MetaCyc, so a group may be only a fragment of its pathway.

reaction | equation | compartment | EC | gene rule | PMID
KLMA_10548_OG_M1_ERNG_FLI_NG_Cwh41p_complex ER Glycan trimming I | 3 H2O[endoplasmic reticulum] + KLMA_10548_OG_M1_G3M9 [endoplasmic reticulum] → 3 D-glucose[endoplasmic reticulum] + KLMA_10548_OG_M1_G2M9 [endoplasmic reticulum] | several | - | - | -
KLMA_10548_OG_M1_ERNG_FLII_NG_Rot2p_complex ER Glycan trimming II | 3 H2O[endoplasmic reticulum] + KLMA_10548_OG_M1_G2M9 [endoplasmic reticulum] → 3 D-glucose[endoplasmic reticulum] + KLMA_10548_OG_M1_G1M9 [endoplasmic reticulum] | several | - | - | -
KLMA_10548_OG_M1_ERNG_FLIII_NG_Rot2p_complex ER Glycan trimming III | 3 H2O[endoplasmic reticulum] + KLMA_10548_OG_M1_G1M9 [endoplasmic reticulum] → 3 D-glucose[endoplasmic reticulum] + KLMA_10548_OG_M1_M9 [endoplasmic reticulum] | several | - | - | -
KLMA_10548_OG_M1_ERNG_FLIV_NG_Mns1p_complex ER demanosylation I | 3 H2O[endoplasmic reticulum] + KLMA_10548_OG_M1_M9 [endoplasmic reticulum] → 3 D-mannose [endoplasmic reticulum] + KLMA_10548_OG_M1_M8 [endoplasmic reticulum] | several | - | - | -
KLMA_10548_OG_M1_M8_COPII_TransM_ERGL1B_sec_Sec12p_Sar1p_Sec23p_Sec24p_Bet1p_Bos1p_complex Pre budding complex forming for soluble proteins | H2O[endoplasmic reticulum] + GTP [endoplasmic reticulum] + KLMA_10548_OG_M1_M8 [endoplasmic reticulum] → H+[endoplasmic reticulum] + GDP [endoplasmic reticulum] + phosphate [endoplasmic reticulum] + KLMA_10548_OG_M1_M8_COP_coated [endoplasmic reticulum] | several | - | - | -
KLMA_10548_OG_M1_M8_COPII_common_ERGLA_Sec12p_Sar1p_Sec23p_Sec24p_Erv29p COPII formation | KLMA_10548_OG_M1_M8_COP_coated [endoplasmic reticulum] → KLMA 10548 OG M1 M8 COP coated [cytoplasm] | several | - | - | -
KLMA_10548_OG_M1_M8_COPII_common_ERGLA_Ypt1p_Uso1p_bug1p_Bet3p_Bet5p_Trs20p_Trs23p_Trs31p_Trs33p COPII fusion | H2O [cytoplasm] + GTP [cytoplasm] + KLMA 10548 OG M1 M8 COP coated [cytoplasm] → H+ [cytoplasm] + phosphate [cytoplasm] + GDP [cytoplasm] + KLMA 10548 OG M1 M8[Golgi] [Golgi] | several | - | - | -
KLMA 10548 OG M1 M9 ERAD misfold sec Kar2p complex | 24 H2O[endoplasmic reticulum] + 24 ATP [endoplasmic reticulum] + KLMA_10548_OG_M1_M9 [endoplasmic reticulum] → 24 H+[endoplasmic reticulum] + 24 phosphate [endoplasmic reticulum] + 24 ADP [endoplasmic reticulum] + KLMA_10548_OG_M1_M9_misf [endoplasmic reticulum] | several | - | - | -
KLMA_10548_OG_M1_M9_ER demanosylation_s_ERAD3A_sec_Mns1p_complex | 3 H2O[endoplasmic reticulum] + KLMA_10548_OG_M1_M9_misf_G1 [endoplasmic reticulum] → 3 D-mannose [endoplasmic reticulum] + KLMA_10548_OG_M1_M9_misf_G2 [endoplasmic reticulum] | several | - | - | -
KLMA_10548_OG_M1_M9_ERNG_FL_NG_Htm1p_Pdi1P complex ER demanosylation | 3 H2O[endoplasmic reticulum] + KLMA_10548_OG_M1_M9_misf_G2 [endoplasmic reticulum] → 3 D-mannose [endoplasmic reticulum] + KLMA_10548_OG_M1_M9_misf_G3 [endoplasmic reticulum] | several | - | - | -
KLMA 10548 OG M1 M9 cycle accumulation sec acc kar2p complex | 240 H2O[endoplasmic reticulum] + 240 ATP [endoplasmic reticulum] + KLMA_10548_OG_M1_M9_misf2 [endoplasmic reticulum] → 240 H+[endoplasmic reticulum] + 240 phosphate [endoplasmic reticulum] + 240 ADP [endoplasmic reticulum] + KLMA_10548_OG_M1_M9_misfolding_acc [endoplasmic reticulum] | several | - | - | -
KLMA 10618 ERAD misfold sec Kar2p complex | 4 H2O[endoplasmic reticulum] + 4 ATP [endoplasmic reticulum] + KLMA_10618 [endoplasmic reticulum] → 4 H+[endoplasmic reticulum] + 4 phosphate [endoplasmic reticulum] + 4 ADP [endoplasmic reticulum] + KLMA_10618_misf [endoplasmic reticulum] | several | - | - | -
KLMA 10618 cycle accumulation sec acc kar2p complex | 40 H2O[endoplasmic reticulum] + 40 ATP [endoplasmic reticulum] + KLMA_10618_misf2 [endoplasmic reticulum] → 40 H+[endoplasmic reticulum] + 40 phosphate [endoplasmic reticulum] + 40 ADP [endoplasmic reticulum] + KLMA_10618_misfolding_acc [endoplasmic reticulum] | several | - | - | -
KLMA_10618_COPII_TransM_ERGL1B_sec_Sec12p_Sar1p_Sec23p_Sec24p_Bet1p_Bos1p_complex Pre budding complex forming for soluble proteins | H2O[endoplasmic reticulum] + GTP [endoplasmic reticulum] + KLMA_10618 [endoplasmic reticulum] → H+[endoplasmic reticulum] + GDP [endoplasmic reticulum] + phosphate [endoplasmic reticulum] + KLMA_10618_COP_coated [endoplasmic reticulum] | several | - | - | -
KLMA_10618_COPII_common_ERGLA_Sec12p_Sar1p_Sec23p_Sec24p_Erv29p COPII formation | KLMA_10618_COP_coated [endoplasmic reticulum] → KLMA 10618 COP coated [cytoplasm] | several | - | - | -
KLMA_10618_COPII_common_ERGLA_Ypt1p_Uso1p_bug1p_Bet3p_Bet5p_Trs20p_Trs23p_Trs31p_Trs33p COPII fusion | H2O [cytoplasm] + GTP [cytoplasm] + KLMA 10618 COP coated [cytoplasm] → H+ [cytoplasm] + phosphate [cytoplasm] + GDP [cytoplasm] + KLMA_10618[Golgi] [Golgi] | several | - | - | -
KLMA 10751 ERAD misfold sec Kar2p complex | 5 H2O[endoplasmic reticulum] + 5 ATP [endoplasmic reticulum] + KLMA_10751 [endoplasmic reticulum] → 5 H+[endoplasmic reticulum] + 5 phosphate [endoplasmic reticulum] + 5 ADP [endoplasmic reticulum] + KLMA_10751_misf [endoplasmic reticulum] | several | - | - | -
KLMA 10751 cycle accumulation sec acc kar2p complex | 50 H2O[endoplasmic reticulum] + 50 ATP [endoplasmic reticulum] + KLMA_10751_misf2 [endoplasmic reticulum] → 50 H+[endoplasmic reticulum] + 50 phosphate [endoplasmic reticulum] + 50 ADP [endoplasmic reticulum] + KLMA_10751_misfolding_acc [endoplasmic reticulum] | several | - | - | -
KLMA_10751_COPII_TransM_ERGL1B_sec_Sec12p_Sar1p_Sec23p_Sec24p_Bet1p_Bos1p_complex Pre budding complex forming for soluble proteins | H2O[endoplasmic reticulum] + GTP [endoplasmic reticulum] + KLMA_10751 [endoplasmic reticulum] → H+[endoplasmic reticulum] + GDP [endoplasmic reticulum] + phosphate [endoplasmic reticulum] + KLMA_10751_COP_coated [endoplasmic reticulum] | several | - | - | -
KLMA_10751_COPII_common_ERGLA_Sec12p_Sar1p_Sec23p_Sec24p_Erv29p COPII formation | KLMA_10751_COP_coated [endoplasmic reticulum] → KLMA 10751 COP coated [cytoplasm] | several | - | - | -
KLMA_10751_COPII_common_ERGLA_Ypt1p_Uso1p_bug1p_Bet3p_Bet5p_Trs20p_Trs23p_Trs31p_Trs33p COPII fusion | H2O [cytoplasm] + GTP [cytoplasm] + KLMA 10751 COP coated [cytoplasm] → H+ [cytoplasm] + phosphate [cytoplasm] + GDP [cytoplasm] + KLMA_10751[Golgi] [Golgi] | several | - | - | -
KLMA 10779 ERAD misfold sec Kar2p complex | 59 H2O[endoplasmic reticulum] + 59 ATP [endoplasmic reticulum] + KLMA_10779 [endoplasmic reticulum] → 59 H+[endoplasmic reticulum] + 59 phosphate [endoplasmic reticulum] + 59 ADP [endoplasmic reticulum] + KLMA_10779_misf [endoplasmic reticulum] | several | - | - | -
KLMA 10779 cycle accumulation sec acc kar2p complex | 590 H2O[endoplasmic reticulum] + 590 ATP [endoplasmic reticulum] + KLMA_10779_misf2 [endoplasmic reticulum] → 590 H+[endoplasmic reticulum] + 590 phosphate [endoplasmic reticulum] + 590 ADP [endoplasmic reticulum] + KLMA_10779_misfolding_acc [endoplasmic reticulum] | several | - | - | -
KLMA_10779_s_COPII_normal_ERGL1A_sec_Sec12p_Sar1p_Sec23p_Sec24p_Erv29p_Bet1p_Bos1p_complex Pre budding complex forming for soluble proteins | H2O[endoplasmic reticulum] + GTP [endoplasmic reticulum] + KLMA_10779 [endoplasmic reticulum] → H+[endoplasmic reticulum] + GDP [endoplasmic reticulum] + phosphate [endoplasmic reticulum] + KLMA_10779_COP_coated [endoplasmic reticulum] | several | - | - | -
KLMA_10779_COPII_common_ERGLA_Sec12p_Sar1p_Sec23p_Sec24p_Erv29p COPII formation | KLMA_10779_COP_coated [endoplasmic reticulum] → KLMA 10779 COP coated [cytoplasm] | several | - | - | -
KLMA_10779_COPII_common_ERGLA_Ypt1p_Uso1p_bug1p_Bet3p_Bet5p_Trs20p_Trs23p_Trs31p_Trs33p COPII fusion | H2O [cytoplasm] + GTP [cytoplasm] + KLMA 10779 COP coated [cytoplasm] → H+ [cytoplasm] + phosphate [cytoplasm] + GDP [cytoplasm] + KLMA_10779[Golgi] [Golgi] | several | - | - | -
KLMA 10793 ERAD misfold sec Kar2p complex | 6 H2O[endoplasmic reticulum] + 6 ATP [endoplasmic reticulum] + KLMA_10793 [endoplasmic reticulum] → 6 H+[endoplasmic reticulum] + 6 phosphate [endoplasmic reticulum] + 6 ADP [endoplasmic reticulum] + KLMA_10793_misf [endoplasmic reticulum] | several | - | - | -
KLMA 10793 cycle accumulation sec acc kar2p complex | 60 H2O[endoplasmic reticulum] + 60 ATP [endoplasmic reticulum] + KLMA_10793_misf2 [endoplasmic reticulum] → 60 H+[endoplasmic reticulum] + 60 phosphate [endoplasmic reticulum] + 60 ADP [endoplasmic reticulum] + KLMA_10793_misfolding_acc [endoplasmic reticulum] | several | - | - | -
KLMA_10793_COPII_TransM_ERGL1B_sec_Sec12p_Sar1p_Sec23p_Sec24p_Bet1p_Bos1p_complex Pre budding complex forming for soluble proteins | H2O[endoplasmic reticulum] + GTP [endoplasmic reticulum] + KLMA_10793 [endoplasmic reticulum] → H+[endoplasmic reticulum] + GDP [endoplasmic reticulum] + phosphate [endoplasmic reticulum] + KLMA_10793_COP_coated [endoplasmic reticulum] | several | - | - | -
KLMA_10793_COPII_common_ERGLA_Sec12p_Sar1p_Sec23p_Sec24p_Erv29p COPII formation | KLMA_10793_COP_coated [endoplasmic reticulum] → KLMA 10793 COP coated [cytoplasm] | several | - | - | -
KLMA_10793_COPII_common_ERGLA_Ypt1p_Uso1p_bug1p_Bet3p_Bet5p_Trs20p_Trs23p_Trs31p_Trs33p COPII fusion | H2O [cytoplasm] + GTP [cytoplasm] + KLMA 10793 COP coated [cytoplasm] → H+ [cytoplasm] + phosphate [cytoplasm] + GDP [cytoplasm] + KLMA_10793[Golgi] [Golgi] | several | - | - | -
KLMA_20068_OG_M1_ERNG_FLI_NG_Cwh41p_complex ER Glycan trimming I | 3 H2O[endoplasmic reticulum] + KLMA_20068_OG_M1_G3M9 [endoplasmic reticulum] → 3 D-glucose[endoplasmic reticulum] + KLMA_20068_OG_M1_G2M9 [endoplasmic reticulum] | several | - | - | -
KLMA_20068_OG_M1_ERNG_FLII_NG_Rot2p_complex ER Glycan trimming II | 3 H2O[endoplasmic reticulum] + KLMA_20068_OG_M1_G2M9 [endoplasmic reticulum] → 3 D-glucose[endoplasmic reticulum] + KLMA_20068_OG_M1_G1M9 [endoplasmic reticulum] | several | - | - | -
KLMA_20068_OG_M1_ERNG_FLIII_NG_Rot2p_complex ER Glycan trimming III | 3 H2O[endoplasmic reticulum] + KLMA_20068_OG_M1_G1M9 [endoplasmic reticulum] → 3 D-glucose[endoplasmic reticulum] + KLMA_20068_OG_M1_M9 [endoplasmic reticulum] | several | - | - | -
KLMA_20068_OG_M1_ERNG_FLIV_NG_Mns1p_complex ER demanosylation I | 3 H2O[endoplasmic reticulum] + KLMA_20068_OG_M1_M9 [endoplasmic reticulum] → 3 D-mannose [endoplasmic reticulum] + KLMA_20068_OG_M1_M8 [endoplasmic reticulum] | several | - | - | -
KLMA_20068_OG_M1_M8_COPII_TransM_ERGL1B_sec_Sec12p_Sar1p_Sec23p_Sec24p_Bet1p_Bos1p_complex Pre budding complex forming for soluble proteins | H2O[endoplasmic reticulum] + GTP [endoplasmic reticulum] + KLMA_20068_OG_M1_M8 [endoplasmic reticulum] → H+[endoplasmic reticulum] + GDP [endoplasmic reticulum] + phosphate [endoplasmic reticulum] + KLMA_20068_OG_M1_M8_COP_coated [endoplasmic reticulum] | several | - | - | -
KLMA_20068_OG_M1_M8_COPII_common_ERGLA_Sec12p_Sar1p_Sec23p_Sec24p_Erv29p COPII formation | KLMA_20068_OG_M1_M8_COP_coated [endoplasmic reticulum] → KLMA 20068 OG M1 M8 COP coated [cytoplasm] | several | - | - | -
KLMA_20068_OG_M1_M8_COPII_common_ERGLA_Ypt1p_Uso1p_bug1p_Bet3p_Bet5p_Trs20p_Trs23p_Trs31p_Trs33p COPII fusion | H2O [cytoplasm] + GTP [cytoplasm] + KLMA 20068 OG M1 M8 COP coated [cytoplasm] → H+ [cytoplasm] + phosphate [cytoplasm] + GDP [cytoplasm] + KLMA 20068 OG M1 M8[Golgi] [Golgi] | several | - | - | -
KLMA 20068 OG M1 M9 ERAD misfold sec Kar2p complex | 5 H2O[endoplasmic reticulum] + 5 ATP [endoplasmic reticulum] + KLMA_20068_OG_M1_M9 [endoplasmic reticulum] → 5 H+[endoplasmic reticulum] + 5 phosphate [endoplasmic reticulum] + 5 ADP [endoplasmic reticulum] + KLMA_20068_OG_M1_M9_misf [endoplasmic reticulum] | several | - | - | -
KLMA_20068_OG_M1_M9_ER demanosylation_s_ERAD3A_sec_Mns1p_complex | 3 H2O[endoplasmic reticulum] + KLMA_20068_OG_M1_M9_misf_G1 [endoplasmic reticulum] → 3 D-mannose [endoplasmic reticulum] + KLMA_20068_OG_M1_M9_misf_G2 [endoplasmic reticulum] | several | - | - | -
KLMA_20068_OG_M1_M9_ERNG_FL_NG_Htm1p_Pdi1P complex ER demanosylation | 3 H2O[endoplasmic reticulum] + KLMA_20068_OG_M1_M9_misf_G2 [endoplasmic reticulum] → 3 D-mannose [endoplasmic reticulum] + KLMA_20068_OG_M1_M9_misf_G3 [endoplasmic reticulum] | several | - | - | -
KLMA 20068 OG M1 M9 cycle accumulation sec acc kar2p complex | 50 H2O[endoplasmic reticulum] + 50 ATP [endoplasmic reticulum] + KLMA_20068_OG_M1_M9_misf2 [endoplasmic reticulum] → 50 H+[endoplasmic reticulum] + 50 phosphate [endoplasmic reticulum] + 50 ADP [endoplasmic reticulum] + KLMA_20068_OG_M1_M9_misfolding_acc [endoplasmic reticulum] | several | - | - | -
KLMA_20353_ERNG_FLI_NG_Cwh41p_complex ER Glycan trimming I | H2O[endoplasmic reticulum] + KLMA_20353_G3M9 [endoplasmic reticulum] → D-glucose[endoplasmic reticulum] + KLMA_20353_G2M9 [endoplasmic reticulum] | several | - | - | -
KLMA_20353_ERNG_FLII_NG_Rot2p_complex ER Glycan trimming II | H2O[endoplasmic reticulum] + KLMA_20353_G2M9 [endoplasmic reticulum] → D-glucose[endoplasmic reticulum] + KLMA_20353_G1M9 [endoplasmic reticulum] | several | - | - | -
KLMA_20353_ERNG_FLIII_NG_Rot2p_complex ER Glycan trimming III | H2O[endoplasmic reticulum] + KLMA_20353_G1M9 [endoplasmic reticulum] → D-glucose[endoplasmic reticulum] + KLMA_20353_M9 [endoplasmic reticulum] | several | - | - | -
KLMA_20353_ERNG_FLIV_NG_Mns1p_complex ER demanosylation I | H2O[endoplasmic reticulum] + KLMA_20353_M9 [endoplasmic reticulum] → D-mannose [endoplasmic reticulum] + KLMA_20353_M8 [endoplasmic reticulum] | several | - | - | -
KLMA_20353_M8_s_COPII_normal_ERGL1A_sec_Sec12p_Sar1p_Sec23p_Sec24p_Erv29p_Bet1p_Bos1p_complex Pre budding complex forming for soluble proteins | H2O[endoplasmic reticulum] + GTP [endoplasmic reticulum] + KLMA_20353_M8 [endoplasmic reticulum] → H+[endoplasmic reticulum] + GDP [endoplasmic reticulum] + phosphate [endoplasmic reticulum] + KLMA_20353_M8_COP_coated [endoplasmic reticulum] | several | - | - | -
KLMA_20353_M8_COPII_common_ERGLA_Sec12p_Sar1p_Sec23p_Sec24p_Erv29p COPII formation | KLMA_20353_M8_COP_coated [endoplasmic reticulum] → KLMA 20353 M8 COP coated [cytoplasm] | several | - | - | -
KLMA_20353_M8_COPII_common_ERGLA_Ypt1p_Uso1p_bug1p_Bet3p_Bet5p_Trs20p_Trs23p_Trs31p_Trs33p COPII fusion | H2O [cytoplasm] + GTP [cytoplasm] + KLMA 20353 M8 COP coated [cytoplasm] → H+ [cytoplasm] + phosphate [cytoplasm] + GDP [cytoplasm] + KLMA 20353 M8[Golgi] [Golgi] | several | - | - | -
KLMA 20353 M9 ERAD misfold sec Kar2p complex | 10 H2O[endoplasmic reticulum] + 10 ATP [endoplasmic reticulum] + KLMA_20353_M9 [endoplasmic reticulum] → 10 H+[endoplasmic reticulum] + 10 phosphate [endoplasmic reticulum] + 10 ADP [endoplasmic reticulum] + KLMA_20353_M9_misf [endoplasmic reticulum] | several | - | - | -
KLMA_50394_GPI_the luminal part of the protein is attached to a GPI anchor via a phosphoethanolaminethe luminal part of the protein is attached to a GPI anchor via a phosphoethanolamine_GPIR_complex | 6-O-2-O-((2-aminoethyl)phosphoryl)-alpha-D-mannosyl-(1-2)-{alpha-D-mannosyl-2-O-((2-aminoethyl)phosphoryl)-(1-2)-alpha-D-mannosyl-(1-6)-2-O-((2-aminoethyl)phosphoryl)-alpha-D-mannosyl-(1-4)-alpha-D-glucosaminyl}-O-acyl-1-phosphatidyl-1D-myo-inositol [endoplasmic reticulum] + KLMA_50394 [endoplasmic reticulum] → H2O[endoplasmic reticulum] + KLMA_50394_GPI_G1 [endoplasmic reticulum] | several | - | - | -
KLMA_50394_GPI_removes the acyl chain from the inositol_Bst1p | KLMA_50394_GPI_G1 [endoplasmic reticulum] → palmitate [endoplasmic reticulum membrane] + KLMA_50394_GPI_G2 [endoplasmic reticulum] | several | - | - | -
KLMA_50394_GPI_removal of the unsaturated acyl chain at the sn-2 position of diacylglycerol to form lyso-GPI_Per1p | H2O[endoplasmic reticulum] + KLMA_50394_GPI_G2 [endoplasmic reticulum] → oleate [endoplasmic reticulum] + KLMA_50394_GPI_G3 [endoplasmic reticulum] | several | - | - | -
KLMA_20353_M9_ER demanosylation_s_ERAD3A_sec_Mns1p_complex | H2O[endoplasmic reticulum] + KLMA_20353_M9_misf_G1 [endoplasmic reticulum] → D-mannose [endoplasmic reticulum] + KLMA_20353_M9_misf_G2 [endoplasmic reticulum] | several | - | - | -
KLMA_20353_M9_ERNG_FL_NG_Htm1p_Pdi1P complex ER demanosylation | H2O[endoplasmic reticulum] + KLMA_20353_M9_misf_G2 [endoplasmic reticulum] → D-mannose [endoplasmic reticulum] + KLMA_20353_M9_misf_G3 [endoplasmic reticulum] | several | - | - | -
KLMA 20353 M9 cycle accumulation sec acc kar2p complex | 100 H2O[endoplasmic reticulum] + 100 ATP [endoplasmic reticulum] + KLMA_20353_M9_misf2 [endoplasmic reticulum] → 100 H+[endoplasmic reticulum] + 100 phosphate [endoplasmic reticulum] + 100 ADP [endoplasmic reticulum] + KLMA_20353_M9_misfolding_acc [endoplasmic reticulum] | several | - | - | -
KLMA_20382_ERNG_FLI_NG_Cwh41p_complex ER Glycan trimming I | H2O[endoplasmic reticulum] + KLMA_20382_G3M9 [endoplasmic reticulum] → D-glucose[endoplasmic reticulum] + KLMA_20382_G2M9 [endoplasmic reticulum] | several | - | - | -
KLMA_20382_ERNG_FLII_NG_Rot2p_complex ER Glycan trimming II | H2O[endoplasmic reticulum] + KLMA_20382_G2M9 [endoplasmic reticulum] → D-glucose[endoplasmic reticulum] + KLMA_20382_G1M9 [endoplasmic reticulum] | several | - | - | -
KLMA_20382_ERNG_FLIII_NG_Rot2p_complex ER Glycan trimming III | H2O[endoplasmic reticulum] + KLMA_20382_G1M9 [endoplasmic reticulum] → D-glucose[endoplasmic reticulum] + KLMA_20382_M9 [endoplasmic reticulum] | several | - | - | -
KLMA_20382_ERNG_FLIV_NG_Mns1p_complex ER demanosylation I | H2O[endoplasmic reticulum] + KLMA_20382_M9 [endoplasmic reticulum] → D-mannose [endoplasmic reticulum] + KLMA_20382_M8 [endoplasmic reticulum] | several | - | - | -
KLMA_20382_M8_COPII_TransM_ERGL1B_sec_Sec12p_Sar1p_Sec23p_Sec24p_Bet1p_Bos1p_complex Pre budding complex forming for soluble proteins | H2O[endoplasmic reticulum] + GTP [endoplasmic reticulum] + KLMA_20382_M8 [endoplasmic reticulum] → H+[endoplasmic reticulum] + GDP [endoplasmic reticulum] + phosphate [endoplasmic reticulum] + KLMA_20382_M8_COP_coated [endoplasmic reticulum] | several | - | - | -
KLMA_20382_M8_COPII_common_ERGLA_Sec12p_Sar1p_Sec23p_Sec24p_Erv29p COPII formation | KLMA_20382_M8_COP_coated [endoplasmic reticulum] → KLMA 20382 M8 COP coated [cytoplasm] | several | - | - | -
KLMA_20382_M8_COPII_common_ERGLA_Ypt1p_Uso1p_bug1p_Bet3p_Bet5p_Trs20p_Trs23p_Trs31p_Trs33p COPII fusion | H2O [cytoplasm] + GTP [cytoplasm] + KLMA 20382 M8 COP coated [cytoplasm] → H+ [cytoplasm] + phosphate [cytoplasm] + GDP [cytoplasm] + KLMA 20382 M8[Golgi] [Golgi] | several | - | - | -
KLMA 20382 M9 ERAD misfold sec Kar2p complex | 7 H2O[endoplasmic reticulum] + 7 ATP [endoplasmic reticulum] + KLMA_20382_M9 [endoplasmic reticulum] → 7 H+[endoplasmic reticulum] + 7 phosphate [endoplasmic reticulum] + 7 ADP [endoplasmic reticulum] + KLMA_20382_M9_misf [endoplasmic reticulum] | several | - | - | -
KLMA_20382_M9_ER demanosylation_s_ERAD3A_sec_Mns1p_complex | H2O[endoplasmic reticulum] + KLMA_20382_M9_misf_G1 [endoplasmic reticulum] → D-mannose [endoplasmic reticulum] + KLMA_20382_M9_misf_G2 [endoplasmic reticulum] | several | - | - | -
KLMA_20382_M9_ERNG_FL_NG_Htm1p_Pdi1P complex ER demanosylation | H2O[endoplasmic reticulum] + KLMA_20382_M9_misf_G2 [endoplasmic reticulum] → D-mannose [endoplasmic reticulum] + KLMA_20382_M9_misf_G3 [endoplasmic reticulum] | several | - | - | -
KLMA 20382 M9 cycle accumulation sec acc kar2p complex | 70 H2O[endoplasmic reticulum] + 70 ATP [endoplasmic reticulum] + KLMA_20382_M9_misf2 [endoplasmic reticulum] → 70 H+[endoplasmic reticulum] + 70 phosphate [endoplasmic reticulum] + 70 ADP [endoplasmic reticulum] + KLMA_20382_M9_misfolding_acc [endoplasmic reticulum] | several | - | - | -
KLMA_20497_ERNG_FLI_NG_Cwh41p_complex ER Glycan trimming I | 2 H2O[endoplasmic reticulum] + KLMA_20497_G3M9 [endoplasmic reticulum] → 2 D-glucose[endoplasmic reticulum] + KLMA_20497_G2M9 [endoplasmic reticulum] | several | - | - | -
KLMA_20497_ERNG_FLII_NG_Rot2p_complex ER Glycan trimming II | 2 H2O[endoplasmic reticulum] + KLMA_20497_G2M9 [endoplasmic reticulum] → 2 D-glucose[endoplasmic reticulum] + KLMA_20497_G1M9 [endoplasmic reticulum] | several | - | - | -
KLMA_20497_ERNG_FLIII_NG_Rot2p_complex ER Glycan trimming III | 2 H2O[endoplasmic reticulum] + KLMA_20497_G1M9 [endoplasmic reticulum] → 2 D-glucose[endoplasmic reticulum] + KLMA_20497_M9 [endoplasmic reticulum] | several | - | - | -
KLMA_20497_ERNG_FLIV_NG_Mns1p_complex ER demanosylation I | 2 H2O[endoplasmic reticulum] + KLMA_20497_M9 [endoplasmic reticulum] → 2 D-mannose [endoplasmic reticulum] + KLMA_20497_M8 [endoplasmic reticulum] | several | - | - | -
KLMA_20497_M8_COPII_TransM_ERGL1B_sec_Sec12p_Sar1p_Sec23p_Sec24p_Bet1p_Bos1p_complex Pre budding complex forming for soluble proteins | H2O[endoplasmic reticulum] + GTP [endoplasmic reticulum] + KLMA_20497_M8 [endoplasmic reticulum] → H+[endoplasmic reticulum] + GDP [endoplasmic reticulum] + phosphate [endoplasmic reticulum] + KLMA_20497_M8_COP_coated [endoplasmic reticulum] | several | - | - | -
KLMA_20497_M8_COPII_common_ERGLA_Sec12p_Sar1p_Sec23p_Sec24p_Erv29p COPII formation | KLMA_20497_M8_COP_coated [endoplasmic reticulum] → KLMA 20497 M8 COP coated [cytoplasm] | several | - | - | -
KLMA_20497_M8_COPII_common_ERGLA_Ypt1p_Uso1p_bug1p_Bet3p_Bet5p_Trs20p_Trs23p_Trs31p_Trs33p COPII fusion | H2O [cytoplasm] + GTP [cytoplasm] + KLMA 20497 M8 COP coated [cytoplasm] → H+ [cytoplasm] + phosphate [cytoplasm] + GDP [cytoplasm] + KLMA 20497 M8[Golgi] [Golgi] | several | - | - | -
KLMA 20497 M9 ERAD misfold sec Kar2p complex | 10 H2O[endoplasmic reticulum] + 10 ATP [endoplasmic reticulum] + KLMA_20497_M9 [endoplasmic reticulum] → 10 H+[endoplasmic reticulum] + 10 phosphate [endoplasmic reticulum] + 10 ADP [endoplasmic reticulum] + KLMA_20497_M9_misf [endoplasmic reticulum] | several | - | - | -
KLMA_20497_M9_ER demanosylation_s_ERAD3A_sec_Mns1p_complex | 2 H2O[endoplasmic reticulum] + KLMA_20497_M9_misf_G1 [endoplasmic reticulum] → 2 D-mannose [endoplasmic reticulum] + KLMA_20497_M9_misf_G2 [endoplasmic reticulum] | several | - | - | -
KLMA_20497_M9_ERNG_FL_NG_Htm1p_Pdi1P complex ER demanosylation | 2 H2O[endoplasmic reticulum] + KLMA_20497_M9_misf_G2 [endoplasmic reticulum] → 2 D-mannose [endoplasmic reticulum] + KLMA_20497_M9_misf_G3 [endoplasmic reticulum] | several | - | - | -
KLMA 20497 M9 cycle accumulation sec acc kar2p complex | 100 H2O[endoplasmic reticulum] + 100 ATP [endoplasmic reticulum] + KLMA_20497_M9_misf2 [endoplasmic reticulum] → 100 H+[endoplasmic reticulum] + 100 phosphate [endoplasmic reticulum] + 100 ADP [endoplasmic reticulum] + KLMA_20497_M9_misfolding_acc [endoplasmic reticulum] | several | - | - | -
KLMA_20518_ERNG_FLI_NG_Cwh41p_complex ER Glycan trimming I | 4 H2O[endoplasmic reticulum] + KLMA_20518_G3M9 [endoplasmic reticulum] → 4 D-glucose[endoplasmic reticulum] + KLMA_20518_G2M9 [endoplasmic reticulum] | several | - | - | -
KLMA_20518_ERNG_FLII_NG_Rot2p_complex ER Glycan trimming II | 4 H2O[endoplasmic reticulum] + KLMA_20518_G2M9 [endoplasmic reticulum] → 4 D-glucose[endoplasmic reticulum] + KLMA_20518_G1M9 [endoplasmic reticulum] | several | - | - | -
KLMA_20518_ERNG_FLIII_NG_Rot2p_complex ER Glycan trimming III | 4 H2O[endoplasmic reticulum] + KLMA_20518_G1M9 [endoplasmic reticulum] → 4 D-glucose[endoplasmic reticulum] + KLMA_20518_M9 [endoplasmic reticulum] | several | - | - | -
KLMA_20518_ERNG_FLIV_NG_Mns1p_complex ER demanosylation I | 4 H2O[endoplasmic reticulum] + KLMA_20518_M9 [endoplasmic reticulum] → 4 D-mannose [endoplasmic reticulum] + KLMA_20518_M8 [endoplasmic reticulum] | several | - | - | -
KLMA_20518_M8_COPII_TransM_ERGL1B_sec_Sec12p_Sar1p_Sec23p_Sec24p_Bet1p_Bos1p_complex Pre budding complex forming for soluble proteins | H2O[endoplasmic reticulum] + GTP [endoplasmic reticulum] + KLMA_20518_M8 [endoplasmic reticulum] → H+[endoplasmic reticulum] + GDP [endoplasmic reticulum] + phosphate [endoplasmic reticulum] + KLMA_20518_M8_COP_coated [endoplasmic reticulum] | several | - | - | -
KLMA_20518_M8_COPII_common_ERGLA_Sec12p_Sar1p_Sec23p_Sec24p_Erv29p COPII formation | KLMA_20518_M8_COP_coated [endoplasmic reticulum] → KLMA 20518 M8 COP coated [cytoplasm] | several | - | - | -
KLMA_20518_M8_COPII_common_ERGLA_Ypt1p_Uso1p_bug1p_Bet3p_Bet5p_Trs20p_Trs23p_Trs31p_Trs33p COPII fusion | H2O [cytoplasm] + GTP [cytoplasm] + KLMA 20518 M8 COP coated [cytoplasm] → H+ [cytoplasm] + phosphate [cytoplasm] + GDP [cytoplasm] + KLMA 20518 M8[Golgi] [Golgi] | several | - | - | -
KLMA 20518 M9 ERAD misfold sec Kar2p complex | 12 H2O[endoplasmic reticulum] + 12 ATP [endoplasmic reticulum] + KLMA_20518_M9 [endoplasmic reticulum] → 12 H+[endoplasmic reticulum] + 12 phosphate [endoplasmic reticulum] + 12 ADP [endoplasmic reticulum] + KLMA_20518_M9_misf [endoplasmic reticulum] | several | - | - | -
KLMA_20518_M9_ER demanosylation_s_ERAD3A_sec_Mns1p_complex | 4 H2O[endoplasmic reticulum] + KLMA_20518_M9_misf_G1 [endoplasmic reticulum] → 4 D-mannose [endoplasmic reticulum] + KLMA_20518_M9_misf_G2 [endoplasmic reticulum] | several | - | - | -
KLMA_20518_M9_ERNG_FL_NG_Htm1p_Pdi1P complex ER demanosylation | 4 H2O[endoplasmic reticulum] + KLMA_20518_M9_misf_G2 [endoplasmic reticulum] → 4 D-mannose [endoplasmic reticulum] + KLMA_20518_M9_misf_G3 [endoplasmic reticulum] | several | - | - | -
KLMA 20518 M9 cycle accumulation sec acc kar2p complex | 120 H2O[endoplasmic reticulum] + 120 ATP [endoplasmic reticulum] + KLMA_20518_M9_misf2 [endoplasmic reticulum] → 120 H+[endoplasmic reticulum] + 120 phosphate [endoplasmic reticulum] + 120 ADP [endoplasmic reticulum] + KLMA_20518_M9_misfolding_acc [endoplasmic reticulum] | several | - | - | -
KLMA 20562 ERAD misfold sec Kar2p complex | 6 H2O[endoplasmic reticulum] + 6 ATP [endoplasmic reticulum] + KLMA_20562 [endoplasmic reticulum] → 6 H+[endoplasmic reticulum] + 6 phosphate [endoplasmic reticulum] + 6 ADP [endoplasmic reticulum] + KLMA_20562_misf [endoplasmic reticulum] | several | - | - | -
KLMA 20562 cycle accumulation sec acc kar2p complex | 60 H2O[endoplasmic reticulum] + 60 ATP [endoplasmic reticulum] + KLMA_20562_misf2 [endoplasmic reticulum] → 60 H+[endoplasmic reticulum] + 60 phosphate [endoplasmic reticulum] + 60 ADP [endoplasmic reticulum] + KLMA_20562_misfolding_acc [endoplasmic reticulum] | several | - | - | -
KLMA_20562_s_COPII_normal_ERGL1A_sec_Sec12p_Sar1p_Sec23p_Sec24p_Erv29p_Bet1p_Bos1p_complex Pre budding complex forming for soluble proteins | H2O[endoplasmic reticulum] + GTP [endoplasmic reticulum] + KLMA_20562 [endoplasmic reticulum] → H+[endoplasmic reticulum] + GDP [endoplasmic reticulum] + phosphate [endoplasmic reticulum] + KLMA_20562_COP_coated [endoplasmic reticulum] | several | - | - | -
KLMA_20562_COPII_common_ERGLA_Sec12p_Sar1p_Sec23p_Sec24p_Erv29p COPII formation | KLMA_20562_COP_coated [endoplasmic reticulum] → KLMA 20562 COP coated [cytoplasm] | several | - | - | -
KLMA_20562_COPII_common_ERGLA_Ypt1p_Uso1p_bug1p_Bet3p_Bet5p_Trs20p_Trs23p_Trs31p_Trs33p COPII fusion | H2O [cytoplasm] + GTP [cytoplasm] + KLMA 20562 COP coated [cytoplasm] → H+ [cytoplasm] + phosphate [cytoplasm] + GDP [cytoplasm] + KLMA_20562[Golgi] [Golgi] | several | - | - | -
KLMA_20667_DSB_PDI_BIP_NEFS_complex Formation of folding complex with Kar2ATP and disulfide bond formation | 13.775 H2O[endoplasmic reticulum] + 13.775 ATP [endoplasmic reticulum] + KLMA_20667 [endoplasmic reticulum] → 13.775 H+[endoplasmic reticulum] + 13.775 phosphate [endoplasmic reticulum] + 13.775 ADP [endoplasmic reticulum] + KLMA_20667_Kar2ATPcplx [endoplasmic reticulum] | several | - | - | -
KLMA_20667_DSB_ERNG_FLI_NG_Cwh41p_complex ER Glycan trimming I | 5 H2O[endoplasmic reticulum] + KLMA_20667_DSB_G3M9 [endoplasmic reticulum] → 5 D-glucose[endoplasmic reticulum] + KLMA_20667_DSB_G2M9 [endoplasmic reticulum] | several | - | - | -
KLMA_20667_DSB_ERNG_FLII_NG_Rot2p_complex ER Glycan trimming II | 5 H2O[endoplasmic reticulum] + KLMA_20667_DSB_G2M9 [endoplasmic reticulum] → 5 D-glucose[endoplasmic reticulum] + KLMA_20667_DSB_G1M9 [endoplasmic reticulum] | several | - | - | -
KLMA_20667_DSB_ERNG_FLIII_NG_Rot2p_complex ER Glycan trimming III | 5 H2O[endoplasmic reticulum] + KLMA_20667_DSB_G1M9 [endoplasmic reticulum] → 5 D-glucose[endoplasmic reticulum] + KLMA_20667_DSB_M9 [endoplasmic reticulum] | several | - | - | -
KLMA_20667_DSB_ERNG_FLIV_NG_Mns1p_complex ER demanosylation I | 5 H2O[endoplasmic reticulum] + KLMA_20667_DSB_M9 [endoplasmic reticulum] → 5 D-mannose [endoplasmic reticulum] + KLMA_20667_DSB_M8 [endoplasmic reticulum] | several | - | - | -
KLMA_20667_DSB_M8_s_COPII_normal_ERGL1A_sec_Sec12p_Sar1p_Sec23p_Sec24p_Erv29p_Bet1p_Bos1p_complex Pre budding complex forming for soluble proteins | H2O[endoplasmic reticulum] + GTP [endoplasmic reticulum] + KLMA_20667_DSB_M8 [endoplasmic reticulum] → H+[endoplasmic reticulum] + GDP [endoplasmic reticulum] + phosphate [endoplasmic reticulum] + KLMA_20667_DSB_M8_COP_coated [endoplasmic reticulum] | several | - | - | -
KLMA_20667_DSB_M8_COPII_common_ERGLA_Sec12p_Sar1p_Sec23p_Sec24p_Erv29p COPII formation | KLMA_20667_DSB_M8_COP_coated [endoplasmic reticulum] → KLMA 20667 DSB M8 COP coated [cytoplasm] | several | - | - | -
KLMA_20667_DSB_M8_COPII_common_ERGLA_Ypt1p_Uso1p_bug1p_Bet3p_Bet5p_Trs20p_Trs23p_Trs31p_Trs33p COPII fusion | H2O [cytoplasm] + GTP [cytoplasm] + KLMA 20667 DSB M8 COP coated [cytoplasm] → H+ [cytoplasm] + phosphate [cytoplasm] + GDP [cytoplasm] + KLMA 20667 DSB M8[Golgi] [Golgi] | several | - | - | -
KLMA 20667 DSB M9 ERAD misfold sec Kar2p complex | 14 H2O[endoplasmic reticulum] + 14 ATP [endoplasmic reticulum] + KLMA_20667_DSB_M9 [endoplasmic reticulum] → 14 H+[endoplasmic reticulum] + 14 phosphate [endoplasmic reticulum] + 14 ADP [endoplasmic reticulum] + KLMA_20667_DSB_M9_misf [endoplasmic reticulum] | several | - | - | -
KLMA 30141 ERAD misfold sec Kar2p complex | 5 H2O[endoplasmic reticulum] + 5 ATP [endoplasmic reticulum] + KLMA_30141 [endoplasmic reticulum] → 5 H+[endoplasmic reticulum] + 5 phosphate [endoplasmic reticulum] + 5 ADP [endoplasmic reticulum] + KLMA_30141_misf [endoplasmic reticulum] | several | - | - | -
KLMA 30141 cycle accumulation sec acc kar2p complex | 50 H2O[endoplasmic reticulum] + 50 ATP [endoplasmic reticulum] + KLMA_30141_misf2 [endoplasmic reticulum] → 50 H+[endoplasmic reticulum] + 50 phosphate [endoplasmic reticulum] + 50 ADP [endoplasmic reticulum] + KLMA_30141_misfolding_acc [endoplasmic reticulum] | several | - | - | -
KLMA_30141_COPII_TransM_ERGL1B_sec_Sec12p_Sar1p_Sec23p_Sec24p_Bet1p_Bos1p_complex Pre budding complex forming for soluble proteins | H2O[endoplasmic reticulum] + GTP [endoplasmic reticulum] + KLMA_30141 [endoplasmic reticulum] → H+[endoplasmic reticulum] + GDP [endoplasmic reticulum] + phosphate [endoplasmic reticulum] + KLMA_30141_COP_coated [endoplasmic reticulum] | several | - | - | -
KLMA_30141_COPII_common_ERGLA_Sec12p_Sar1p_Sec23p_Sec24p_Erv29p COPII formation | KLMA_30141_COP_coated [endoplasmic reticulum] → KLMA 30141 COP coated [cytoplasm] | several | - | - | -
KLMA_30141_COPII_common_ERGLA_Ypt1p_Uso1p_bug1p_Bet3p_Bet5p_Trs20p_Trs23p_Trs31p_Trs33p COPII fusion | H2O [cytoplasm] + GTP [cytoplasm] + KLMA 30141 COP coated [cytoplasm] → H+ [cytoplasm] + phosphate [cytoplasm] + GDP [cytoplasm] + KLMA_30141[Golgi] [Golgi] | several | - | - | -
KLMA 30248 ERAD misfold sec Kar2p complex | 5 H2O[endoplasmic reticulum] + 5 ATP [endoplasmic reticulum] + KLMA_30248 [endoplasmic reticulum] → 5 H+[endoplasmic reticulum] + 5 phosphate [endoplasmic reticulum] + 5 ADP [endoplasmic reticulum] + KLMA_30248_misf [endoplasmic reticulum] | several | - | - | -
KLMA 30248 cycle accumulation sec acc kar2p complex | 50 H2O[endoplasmic reticulum] + 50 ATP [endoplasmic reticulum] + KLMA_30248_misf2 [endoplasmic reticulum] → 50 H+[endoplasmic reticulum] + 50 phosphate [endoplasmic reticulum] + 50 ADP [endoplasmic reticulum] + KLMA_30248_misfolding_acc [endoplasmic reticulum] | several | - | - | -
KLMA_30248_s_COPII_normal_ERGL1A_sec_Sec12p_Sar1p_Sec23p_Sec24p_Erv29p_Bet1p_Bos1p_complex Pre budding complex forming for soluble proteins | H2O[endoplasmic reticulum] + GTP [endoplasmic reticulum] + KLMA_30248 [endoplasmic reticulum] → H+[endoplasmic reticulum] + GDP [endoplasmic reticulum] + phosphate [endoplasmic reticulum] + KLMA_30248_COP_coated [endoplasmic reticulum] | several | - | - | -
KLMA_30248_COPII_common_ERGLA_Sec12p_Sar1p_Sec23p_Sec24p_Erv29p COPII formation | KLMA_30248_COP_coated [endoplasmic reticulum] → KLMA 30248 COP coated [cytoplasm] | several | - | - | -
KLMA_30248_COPII_common_ERGLA_Ypt1p_Uso1p_bug1p_Bet3p_Bet5p_Trs20p_Trs23p_Trs31p_Trs33p COPII fusion | H2O [cytoplasm] + GTP [cytoplasm] + KLMA 30248 COP coated [cytoplasm] → H+ [cytoplasm] + phosphate [cytoplasm] + GDP [cytoplasm] + KLMA_30248[Golgi] [Golgi] | several | - | - | -
KLMA 30417 ERAD misfold sec Kar2p complex | 15 H2O[endoplasmic reticulum] + 15 ATP [endoplasmic reticulum] + KLMA_30417 [endoplasmic reticulum] → 15 H+[endoplasmic reticulum] + 15 phosphate [endoplasmic reticulum] + 15 ADP [endoplasmic reticulum] + KLMA_30417_misf [endoplasmic reticulum] | several | - | - | -
KLMA 30417 cycle accumulation sec acc kar2p complex | 150 H2O[endoplasmic reticulum] + 150 ATP [endoplasmic reticulum] + KLMA_30417_misf2 [endoplasmic reticulum] → 150 H+[endoplasmic reticulum] + 150 phosphate [endoplasmic reticulum] + 150 ADP [endoplasmic reticulum] + KLMA_30417_misfolding_acc [endoplasmic reticulum] | several | - | - | -
KLMA_30417_s_COPII_normal_ERGL1A_sec_Sec12p_Sar1p_Sec23p_Sec24p_Erv29p_Bet1p_Bos1p_complex Pre budding complex forming for soluble proteins | H2O[endoplasmic reticulum] + GTP [endoplasmic reticulum] + KLMA_30417 [endoplasmic reticulum] → H+[endoplasmic reticulum] + GDP [endoplasmic reticulum] + phosphate [endoplasmic reticulum] + KLMA_30417_COP_coated [endoplasmic reticulum] | several | - | - | -
KLMA_30417_COPII_common_ERGLA_Sec12p_Sar1p_Sec23p_Sec24p_Erv29p COPII formation | KLMA_30417_COP_coated [endoplasmic reticulum] → KLMA 30417 COP coated [cytoplasm] | several | - | - | -
KLMA_30417_COPII_common_ERGLA_Ypt1p_Uso1p_bug1p_Bet3p_Bet5p_Trs20p_Trs23p_Trs31p_Trs33p COPII fusion | H2O [cytoplasm] + GTP [cytoplasm] + KLMA 30417 COP coated [cytoplasm] → H+ [cytoplasm] + phosphate [cytoplasm] + GDP [cytoplasm] + KLMA_30417[Golgi] [Golgi] | several | - | - | -
KLMA_80362_GPI_the luminal part of the protein is attached to a GPI anchor via a phosphoethanolaminethe luminal part of the protein is attached to a GPI anchor via a phosphoethanolamine_GPIR_complex | 6-O-2-O-((2-aminoethyl)phosphoryl)-alpha-D-mannosyl-(1-2)-{alpha-D-mannosyl-2-O-((2-aminoethyl)phosphoryl)-(1-2)-alpha-D-mannosyl-(1-6)-2-O-((2-aminoethyl)phosphoryl)-alpha-D-mannosyl-(1-4)-alpha-D-glucosaminyl}-O-acyl-1-phosphatidyl-1D-myo-inositol [endoplasmic reticulum] + KLMA_80362 [endoplasmic reticulum] → H2O[endoplasmic reticulum] + KLMA_80362_GPI_G1 [endoplasmic reticulum] | several | - | - | -
KLMA_80362_GPI_removes the acyl chain from the inositol_Bst1p | KLMA_80362_GPI_G1 [endoplasmic reticulum] → palmitate [endoplasmic reticulum membrane] + KLMA_80362_GPI_G2 [endoplasmic reticulum] | several | - | - | -
KLMA_80362_GPI_removal of the unsaturated acyl chain at the sn-2 position of diacylglycerol to form lyso-GPI_Per1p | H2O[endoplasmic reticulum] + KLMA_80362_GPI_G2 [endoplasmic reticulum] → oleate [endoplasmic reticulum] + KLMA_80362_GPI_G3 [endoplasmic reticulum] | several | - | - | -
KLMA 30483 ERAD misfold sec Kar2p complex | 8 H2O[endoplasmic reticulum] + 8 ATP [endoplasmic reticulum] + KLMA_30483 [endoplasmic reticulum] → 8 H+[endoplasmic reticulum] + 8 phosphate [endoplasmic reticulum] + 8 ADP [endoplasmic reticulum] + KLMA_30483_misf [endoplasmic reticulum] | several | - | - | -
KLMA 30483 cycle accumulation sec acc kar2p complex | 80 H2O[endoplasmic reticulum] + 80 ATP [endoplasmic reticulum] + KLMA_30483_misf2 [endoplasmic reticulum] → 80 H+[endoplasmic reticulum] + 80 phosphate [endoplasmic reticulum] + 80 ADP [endoplasmic reticulum] + KLMA_30483_misfolding_acc [endoplasmic reticulum] | several | - | - | -
KLMA_30483_COPII_TransM_ERGL1B_sec_Sec12p_Sar1p_Sec23p_Sec24p_Bet1p_Bos1p_complex Pre budding complex forming for soluble proteins | H2O[endoplasmic reticulum] + GTP [endoplasmic reticulum] + KLMA_30483 [endoplasmic reticulum] → H+[endoplasmic reticulum] + GDP [endoplasmic reticulum] + phosphate [endoplasmic reticulum] + KLMA_30483_COP_coated [endoplasmic reticulum] | several | - | - | -
KLMA_30483_COPII_common_ERGLA_Sec12p_Sar1p_Sec23p_Sec24p_Erv29p COPII formation | KLMA_30483_COP_coated [endoplasmic reticulum] → KLMA 30483 COP coated [cytoplasm] | several | - | - | -
KLMA_30483_COPII_common_ERGLA_Ypt1p_Uso1p_bug1p_Bet3p_Bet5p_Trs20p_Trs23p_Trs31p_Trs33p COPII fusion | H2O [cytoplasm] + GTP [cytoplasm] + KLMA 30483 COP coated [cytoplasm] → H+ [cytoplasm] + phosphate [cytoplasm] + GDP [cytoplasm] + KLMA_30483[Golgi] [Golgi] | several | - | - | -
KLMA_30502_OG_M1_ERNG_FLI_NG_Cwh41p_complex ER Glycan trimming I | 5 H2O[endoplasmic reticulum] + KLMA_30502_OG_M1_G3M9 [endoplasmic reticulum] → 5 D-glucose[endoplasmic reticulum] + KLMA_30502_OG_M1_G2M9 [endoplasmic reticulum] | several | - | - | -
KLMA_30502_OG_M1_ERNG_FLII_NG_Rot2p_complex ER Glycan trimming II | 5 H2O[endoplasmic reticulum] + KLMA_30502_OG_M1_G2M9 [endoplasmic reticulum] → 5 D-glucose[endoplasmic reticulum] + KLMA_30502_OG_M1_G1M9 [endoplasmic reticulum] | several | - | - | -
KLMA_30502_OG_M1_ERNG_FLIII_NG_Rot2p_complex ER Glycan trimming III | 5 H2O[endoplasmic reticulum] + KLMA_30502_OG_M1_G1M9 [endoplasmic reticulum] → 5 D-glucose[endoplasmic reticulum] + KLMA_30502_OG_M1_M9 [endoplasmic reticulum] | several | - | - | -
KLMA_30502_OG_M1_ERNG_FLIV_NG_Mns1p_complex ER demanosylation I | 5 H2O[endoplasmic reticulum] + KLMA_30502_OG_M1_M9 [endoplasmic reticulum] → 5 D-mannose [endoplasmic reticulum] + KLMA_30502_OG_M1_M8 [endoplasmic reticulum] | several | - | - | -